One subsystem of EMBL GEMs Anaeroglobus geminatus F0357, a genome-scale metabolic model of Anaeroglobus geminatus F0357: 4 reactions.
The model file names no subsystems; reactions are grouped by the subsystem or pathway that their identifiers have in BiGG, VMH, KEGG or MetaCyc, so a group may be only a fragment of its pathway.

- (R)-3-Hydroxydodecanoyl-[acyl-carrier protein] + CoA <-> Acyl carrier protein + (R)-3-Hydroxydodecanoyl-CoA in the cytosol. 3 Hydroxyacyl ACPCoA Transacylase, no gene assigned.
- (R)-3-Hydroxyhexanoyl-[acyl-carrier protein] + CoA <-> Acyl carrier protein + (R)-Hydroxyhexanoyl-CoA in the cytosol. 3 Hydroxyacyl ACPCoA Transacylase, no gene assigned.
- 3-Oxohexanoyl-CoA + H+ + NADPH <-> NADP+ + (R)-Hydroxyhexanoyl-CoA in the cytosol. 3R  3 Hydroxyacyl CoANADP oxidoreductase (EC 1.1.1.36), no gene assigned.
- 3-Oxododecanoyl-CoA + H+ + NADPH <-> NADP+ + (R)-3-Hydroxydodecanoyl-CoA in the cytosol. R  Hydroxyacyl CoANADP oxidoreductase, no gene assigned.

Subsystem: PHAs Metabolism